# Microbial metabolism in diverse environments - Burkholderia stagnalis (part 3 of 3)
KEGG pathway bstg01120
Organism: Burkholderia stagnalis (Prokaryotes > Bacteria > Betaproteobacteria > Burkholderia)
Genes are placed on KEGG's reference pathway by orthology. The organism may not use every step.

[Further reactions]
- D-Glucose 1-phosphate <=> alpha-D-Glucose. D-Glucose 1-phosphate + H2O <=> alpha-D-Glucose + Orthophosphate (R00947, EC 3.1.3.10). Catalysed by glucose-1-phosphatase: WT74_25055.
- alpha-D-Glucose <=> beta-D-Glucose (R01602, EC 5.1.3.3). Catalysed by aldose 1-epimerase: WT74_03065, WT74_17235.
- beta-D-Glucose <=> beta-D-Glucose 6-phosphate. ATP + beta-D-Glucose <=> ADP + beta-D-Glucose 6-phosphate (R01600, EC 2.7.1.2). Catalysed by glucokinase: WT74_04680, WT74_21990.
- alpha-D-Glucose <=> alpha-D-Glucose 6-phosphate. ATP + alpha-D-Glucose <=> ADP + alpha-D-Glucose 6-phosphate (R01786, EC 2.7.1.2). Catalysed by glucokinase: WT74_04680, WT74_21990.
- D-Glucose 1-phosphate <=> alpha-D-Glucose 6-phosphate (R00959, EC 5.4.2.2). Catalysed by phosphomannomutase / phosphoglucomutase: WT74_04395.
- Butanoyl-CoA <=> Crotonoyl-CoA. Butanoyl-CoA + NAD+ <=> Crotonoyl-CoA + NADH + H+ (R01171, EC 1.3.1.44). Catalysed by enoyl-[acyl-carrier protein] reductase / trans-2-enoyl-CoA reductase (NAD+): WT74_31895.
- myo-Inositol <=> 2,4,6/3,5-Pentahydroxycyclohexanone. myo-Inositol + NAD+ <=> 2,4,6/3,5-Pentahydroxycyclohexanone + NADH + H+ (R01183, EC 1.1.1.18). Catalysed by myo-inositol 2-dehydrogenase / D-chiro-inositol 1-dehydrogenase: WT74_07205.
- 2,4,6/3,5-Pentahydroxycyclohexanone <=> 3D-3,5/4-Trihydroxycyclohexane-1,2-dione. 2,4,6/3,5-Pentahydroxycyclohexanone <=> 3D-3,5/4-Trihydroxycyclohexane-1,2-dione + H2O (R02782, EC 4.2.1.44). Catalysed by inosose dehydratase: WT74_07170, WT74_07210.
- 3D-3,5/4-Trihydroxycyclohexane-1,2-dione <=> 5-Deoxy-D-glucuronate. 3D-3,5/4-Trihydroxycyclohexane-1,2-dione + H2O <=> 5-Deoxy-D-glucuronate (R08603, EC 3.7.1.22). Catalysed by 3D-(3,5/4)-trihydroxycyclohexane-1,2-dione acylhydrolase (decyclizing): WT74_07175.
- 5-Deoxy-D-glucuronate <=> 2-Deoxy-5-keto-D-gluconic acid (R08503, EC 5.3.1.30). Catalysed by 5-deoxy-glucuronate isomerase: WT74_07165.
- 2-Deoxy-5-keto-D-gluconic acid <=> 2-Deoxy-5-keto-D-gluconic acid 6-phosphate. 2-Deoxy-5-keto-D-gluconic acid + ATP <=> 2-Deoxy-5-keto-D-gluconic acid 6-phosphate + ADP (R05661, EC 2.7.1.92). Catalysed by 5-dehydro-2-deoxygluconokinase: WT74_07180.
- Benzoyl phosphate <=> Benzoate. Benzoyl phosphate + H2O <=> Benzoate + Orthophosphate (R01421, EC 3.6.1.7). Catalysed by acylphosphatase: WT74_32405.
- Pyridoxamine <=> Pyridoxal. Pyridoxamine + H2O + Oxygen <=> Pyridoxal + Ammonia + Hydrogen peroxide (R01710, EC 1.4.3.5). Catalysed by pyridoxamine 5'-phosphate oxidase: WT74_13690, WT74_21755.
- Pyridoxine <=> Pyridoxal. Pyridoxine + Oxygen <=> Pyridoxal + Hydrogen peroxide (R01711, EC 1.4.3.5). Catalysed by pyridoxamine 5'-phosphate oxidase: WT74_13690, WT74_21755.
- L-Homoserine <=> O-Phospho-L-homoserine. ATP + L-Homoserine <=> ADP + O-Phospho-L-homoserine (R01771, EC 2.7.1.39). Catalysed by homoserine kinase type II: WT74_23675.
- O-Phospho-L-homoserine <=> L-Threonine. O-Phospho-L-homoserine + H2O <=> L-Threonine + Orthophosphate (R01466, EC 4.2.3.1). Catalysed by threonine synthase: WT74_09700.
- L-Threonine <=> Glycine. L-Threonine <=> Glycine + Acetaldehyde (R00751, EC 4.1.2.48). Catalysed by threonine aldolase: WT74_32130.
- L-Homoserine <=> L-Aspartate 4-semialdehyde. L-Homoserine + NAD+ <=> L-Aspartate 4-semialdehyde + NADH + H+ (R01773, EC 1.1.1.3). Catalysed by homoserine dehydrogenase: WT74_09705, WT74_26805.
- L-Homoserine <=> L-Aspartate 4-semialdehyde. L-Homoserine + NADP+ <=> L-Aspartate 4-semialdehyde + NADPH + H+ (R01775, EC 1.1.1.3). Catalysed by homoserine dehydrogenase: WT74_09705, WT74_26805.
- L-Homoserine <=> O-Succinyl-L-homoserine. Succinyl-CoA + L-Homoserine <=> CoA + O-Succinyl-L-homoserine (R01777, EC 2.3.1.46). Catalysed by homoserine O-acetyltransferase/O-succinyltransferase: metX (WT74_16335).
- 2,4-Diketo-3-deoxy-L-fuconate <=> (S)-Lactate. 2,4-Diketo-3-deoxy-L-fuconate + H2O <=> (S)-Lactate + Pyruvate (R10691, EC 3.7.1.26). Catalysed by 2,4-didehydro-3-deoxy-L-rhamnonate hydrolase: WT74_30145, WT74_32265.
- N-Succinyl-LL-2,6-diaminoheptanedioate <=> LL-2,6-Diaminoheptanedioate. N-Succinyl-LL-2,6-diaminoheptanedioate + H2O <=> Succinate + LL-2,6-Diaminoheptanedioate (R02734, EC 3.5.1.18). Catalysed by succinyl-diaminopimelate desuccinylase: WT74_10585.
- LL-2,6-Diaminoheptanedioate <=> meso-2,6-Diaminoheptanedioate (R02735, EC 5.1.1.7). Catalysed by diaminopimelate epimerase: WT74_16255, WT74_32495.
- meso-2,6-Diaminoheptanedioate <=> L-Lysine. meso-2,6-Diaminoheptanedioate <=> L-Lysine + CO2 (R00451, EC 4.1.1.20). Catalysed by diaminopimelate decarboxylase: WT74_29485.
- 4-Hydroxy-3-methoxy-benzaldehyde <=> Vanillate. 4-Hydroxy-3-methoxy-benzaldehyde + NAD+ + H2O <=> Vanillate + NADH + H+ (R05699, EC 1.2.1.67). Catalysed by vanillin dehydrogenase: WT74_32685.
- L-Fuculose 1-phosphate <=> (S)-Lactaldehyde + Glycerone phosphate. L-Fuculose 1-phosphate <=> Glycerone phosphate + (S)-Lactaldehyde (R02262, EC 4.1.2.17). Catalysed by L-fuculose-phosphate aldolase: WT74_20260, WT74_32565.
- 2-Carboxy-2,5-dihydro-5-oxofuran-2-acetate <=> 3-Carboxy-cis,cis-muconate (R03307, EC 5.5.1.2). Catalysed by 3-carboxy-cis,cis-muconate cycloisomerase: WT74_20600.
- 2-Carboxy-2,5-dihydro-5-oxofuran-2-acetate <=> 2-Oxo-2,3-dihydrofuran-5-acetate. 2-Carboxy-2,5-dihydro-5-oxofuran-2-acetate <=> 2-Oxo-2,3-dihydrofuran-5-acetate + CO2 (R03470, EC 4.1.1.44). Catalysed by 4-carboxymuconolactone decarboxylase: WT74_09650, WT74_20610, WT74_22315, WT74_24875.
- 3-Hydroxy-3-(4-methylpent-3-en-1-yl)glutaryl-CoA <=> 7-Methyl-3-oxo-6-octenoyl-CoA. 3-Hydroxy-3-(4-methylpent-3-en-1-yl)glutaryl-CoA <=> 7-Methyl-3-oxo-6-octenoyl-CoA + Acetate (R08090, EC 4.1.3.4). Catalysed by hydroxymethylglutaryl-CoA lyase: WT74_08760, WT74_15625, WT74_19195.
- 7-Methyl-3-oxo-6-octenoyl-CoA <=> 5-Methylhex-4-enoyl-CoA + Acetyl-CoA. 7-Methyl-3-oxo-6-octenoyl-CoA + CoA <=> 5-Methylhex-4-enoyl-CoA + Acetyl-CoA (R08091, EC 2.3.1.16). Catalysed by acetyl-CoA acyltransferase: WT74_09950, WT74_14410.
- (2E)-5-Methylhexa-2,4-dienoyl-CoA <=> 3-Hydroxy-5-methylhex-4-enoyl-CoA. (2E)-5-Methylhexa-2,4-dienoyl-CoA + H2O <=> 3-Hydroxy-5-methylhex-4-enoyl-CoA (R08093, EC 4.2.1.17). Catalysed by enoyl-CoA hydratase: WT74_02645.
- 5-Methyl-3-oxo-4-hexenoyl-CoA <=> 3-Methylcrotonyl-CoA. 5-Methyl-3-oxo-4-hexenoyl-CoA + CoA <=> 3-Methylcrotonyl-CoA + Acetyl-CoA (R08095, EC 2.3.1.16). Catalysed by acetyl-CoA acyltransferase: WT74_09950, WT74_14410.
- 2-Aminoethylphosphonate <=> Phosphonoacetaldehyde. 2-Aminoethylphosphonate + Pyruvate <=> Phosphonoacetaldehyde + L-Alanine (R04152, EC 2.6.1.37). Catalysed by 2-aminoethylphosphonate-pyruvate transaminase: WT74_25005, WT74_31380.
- O-Phospho-L-serine <=> 3-Phosphonooxypyruvate. O-Phospho-L-serine + 2-Oxoglutarate <=> 3-Phosphonooxypyruvate + L-Glutamate (R04173, EC 2.6.1.52). Catalysed by phosphoserine aminotransferase: WT74_05200.
- 2,3,4,5-Tetrahydrodipicolinate <=> (2S,4S)-4-Hydroxy-2,3,4,5-tetrahydrodipicolinate. 2,3,4,5-Tetrahydrodipicolinate + NAD+ + H2O <=> (2S,4S)-4-Hydroxy-2,3,4,5-tetrahydrodipicolinate + NADH + H+ (R04198, EC 1.17.1.8). Catalysed by 4-hydroxy-tetrahydrodipicolinate reductase: WT74_03200.
- 2,3,4,5-Tetrahydrodipicolinate <=> (2S,4S)-4-Hydroxy-2,3,4,5-tetrahydrodipicolinate. 2,3,4,5-Tetrahydrodipicolinate + NADP+ + H2O <=> (2S,4S)-4-Hydroxy-2,3,4,5-tetrahydrodipicolinate + NADPH + H+ (R04199, EC 1.17.1.8). Catalysed by 4-hydroxy-tetrahydrodipicolinate reductase: WT74_03200.
- 3-Chloro-cis,cis-muconate <=> Protoanemonin. 3-Chloro-cis,cis-muconate <=> Protoanemonin + Hydrochloric acid + CO2 (R05390, EC 5.5.1.1). Catalysed by muconate cycloisomerase: WT74_23075.
- Protoanemonin <=> cis-Acetylacrylate. Protoanemonin + H2O <=> cis-Acetylacrylate (R05510, EC 3.1.1.45). Catalysed by carboxymethylenebutenolidase: WT74_23710.
- 2,3,4,5-Tetrahydrodipicolinate <=> N-Succinyl-2-L-amino-6-oxoheptanedioate. Succinyl-CoA + 2,3,4,5-Tetrahydrodipicolinate + H2O <=> CoA + N-Succinyl-2-L-amino-6-oxoheptanedioate (R04365, EC 2.3.1.117). Catalysed by 2,3,4,5-tetrahydropyridine-2,6-dicarboxylate N-succinyltransferase: WT74_10575.
- N-Succinyl-LL-2,6-diaminoheptanedioate <=> N-Succinyl-2-L-amino-6-oxoheptanedioate. N-Succinyl-LL-2,6-diaminoheptanedioate + 2-Oxoglutarate <=> N-Succinyl-2-L-amino-6-oxoheptanedioate + L-Glutamate (R04475, EC 2.6.1.17). Catalysed by acetylornithine/N-succinyldiaminopimelate aminotransferase: argD (WT74_13310); N-succinyldiaminopimelate aminotransferase: WT74_10570.
- cis-4-Carboxymethylenebut-2-en-4-olide <=> 2-Maleylacetate. cis-4-Carboxymethylenebut-2-en-4-olide + H2O <=> 2-Maleylacetate (R03893, EC 3.1.1.45). Catalysed by carboxymethylenebutenolidase: WT74_23710.
- Chloroacetaldehyde <=> Chloroacetic acid. Chloroacetaldehyde + NAD+ + H2O <=> Chloroacetic acid + NADH + H+ (R05286, EC 1.2.1.3). Catalysed by aldehyde dehydrogenase (NAD+): WT74_04535, WT74_09280, WT74_12950, WT74_19070.
- Chloroacetic acid <=> Glycolate. Chloroacetic acid + H2O <=> Glycolate + Hydrochloric acid (R05287, EC 3.8.1.2, 3.8.1.3). Catalysed by 2-haloacid dehalogenase: WT74_10680, WT74_19115, WT74_21825; haloacetate dehalogenase: WT74_15650.
- 4-Methylmuconolactone <=> 3-Methyl-cis,cis-hexadienedioate (R05300, EC 5.5.1.1). Catalysed by muconate cycloisomerase: WT74_23075.
- trans-3-Chloro-2-propene-1-ol <=> trans-3-Chloroallyl aldehyde. trans-3-Chloro-2-propene-1-ol + NAD+ <=> trans-3-Chloroallyl aldehyde + NADH + H+ (R05233, EC 1.1.1.1). Catalysed by S-(hydroxymethyl)glutathione dehydrogenase / alcohol dehydrogenase: WT74_13835; alcohol dehydrogenase, propanol-preferring: WT74_26350, WT74_26510.
- trans-3-Chloroallyl aldehyde <=> trans-3-Chloroacrylic acid. trans-3-Chloroallyl aldehyde + H2O <=> trans-3-Chloroacrylic acid + 2 H+ (R05237, EC 1.2.1.3). Catalysed by aldehyde dehydrogenase (NAD+): WT74_04535, WT74_09280, WT74_12950, WT74_19070.
- cis-3-Chloro-2-propene-1-ol <=> cis-3-Chloroallyl aldehyde. cis-3-Chloro-2-propene-1-ol + NAD+ <=> cis-3-Chloroallyl aldehyde + NADH + H+ (R05234, EC 1.1.1.1). Catalysed by S-(hydroxymethyl)glutathione dehydrogenase / alcohol dehydrogenase: WT74_13835; alcohol dehydrogenase, propanol-preferring: WT74_26350, WT74_26510.
- cis-3-Chloroallyl aldehyde <=> cis-3-Chloroacrylic acid. cis-3-Chloroallyl aldehyde + H2O <=> cis-3-Chloroacrylic acid + 2 H+ (R05238, EC 1.2.1.3). Catalysed by aldehyde dehydrogenase (NAD+): WT74_04535, WT74_09280, WT74_12950, WT74_19070.
- Phenylacetaldehyde <=> Phenylacetic acid. Phenylacetaldehyde + NAD+ + H2O <=> Phenylacetic acid + NADH + H+ (R02536, EC 1.2.1.39). Catalysed by phenylacetaldehyde dehydrogenase: WT74_29030.
- Benzoylacetyl-CoA <=> Benzoyl-CoA. Benzoylacetyl-CoA + CoA <=> Benzoyl-CoA + Acetyl-CoA (R05506, EC 2.3.1.16). Catalysed by acetyl-CoA acyltransferase: WT74_09950, WT74_14410.
- 3-(3-Hydroxyphenyl)propanoic acid <=> 3-(2,3-Dihydroxyphenyl)propanoate. 3-(3-Hydroxyphenyl)propanoic acid + Oxygen + NADH + H+ <=> 3-(2,3-Dihydroxyphenyl)propanoate + H2O + NAD+ (R06786, EC 1.14.13.127). Catalysed by 3-(3-hydroxy-phenyl)propionate hydroxylase: WT74_03995.
- Phenylpropanoate <=> cis-3-(Carboxy-ethyl)-3,5-cyclo-hexadiene-1,2-diol. Phenylpropanoate + Oxygen + NADH + H+ <=> cis-3-(Carboxy-ethyl)-3,5-cyclo-hexadiene-1,2-diol + NAD+ (R06782, EC 1.14.12.19). Catalysed by 3-phenylpropionate/trans-cinnamate dioxygenase ferredoxin reductase component: WT74_28375; 3-phenylpropionate/trans-cinnamate dioxygenase ferredoxin component: WT74_28435.
- 4-Chlorocatechol <=> 3-Chloro-cis,cis-muconate. 4-Chlorocatechol + Oxygen <=> 3-Chloro-cis,cis-muconate (R04258, EC 1.13.11.1). Catalysed by catechol 1,2-dioxygenase: WT74_22630, WT74_23070.
- cis-2-Chloro-4-carboxymethylenebut-2-en-1,4-olide <=> 2-Chloromaleylacetate. cis-2-Chloro-4-carboxymethylenebut-2-en-1,4-olide + H2O <=> 2-Chloromaleylacetate (R05511, EC 3.1.1.45). Catalysed by carboxymethylenebutenolidase: WT74_23710.
- trans-4-Carboxymethylenebut-2-en-4-olide <=> 2-Maleylacetate. trans-4-Carboxymethylenebut-2-en-4-olide + H2O <=> 2-Maleylacetate (R06838, EC 3.1.1.45). Catalysed by carboxymethylenebutenolidase: WT74_23710.
- Urea-1-carboxylate <=> CO2. Urea-1-carboxylate + H2O <=> 2 CO2 + 2 Ammonia (R00005, EC 3.5.1.54). Catalysed by allophanate hydrolase: WT74_18120.
- D-Mannonate <=> 2-Dehydro-3-deoxy-D-gluconate. D-Mannonate <=> 2-Dehydro-3-deoxy-D-gluconate + H2O (R05606, EC 4.2.1.8). Catalysed by mannonate dehydratase: WT74_27380.
- Ferulate <=> Feruloyl-CoA. Ferulate + CoA + ATP <=> Feruloyl-CoA + Products of ATP breakdown (R05744, EC 6.2.1.34). Catalysed by trans-feruloyl-CoA synthase: WT74_32680.
- N-Cyclohexylformamide <=> Cyclohexyl isocyanide. N-Cyclohexylformamide <=> Cyclohexyl isocyanide + H2O (R05771, EC 4.2.1.103). Catalysed by cyclohexyl-isocyanide hydratase: WT74_14115.
- 2,5-Dichloro-carboxymethylenebut-2-en-4-olide <=> 2,5-Dichloro-4-oxohex-2-enedioate. 2,5-Dichloro-carboxymethylenebut-2-en-4-olide + H2O <=> 2,5-Dichloro-4-oxohex-2-enedioate (R06835, EC 3.1.1.45). Catalysed by carboxymethylenebutenolidase: WT74_23710.
- 4-Hydroxyphenacyl alcohol <=> 4-Hydroxybenzoate. 4-Hydroxyphenacyl alcohol + Oxygen <=> 4-Hydroxybenzoate + Formate (R01305, EC 1.13.11.41). Catalysed by 2,4'-dihydroxyacetophenone dioxygenase: WT74_25975.
- 1-Hydroxymethylnaphthalene <=> 1-Naphthaldehyde. 1-Hydroxymethylnaphthalene + NAD+ <=> 1-Naphthaldehyde + NADH + H+ (R06917, EC 1.1.1.1). Catalysed by S-(hydroxymethyl)glutathione dehydrogenase / alcohol dehydrogenase: WT74_13835; alcohol dehydrogenase, propanol-preferring: WT74_26350, WT74_26510.
- (2-Naphthyl)methanol <=> 2-Naphthaldehyde. (2-Naphthyl)methanol + NAD+ <=> 2-Naphthaldehyde + NADH + H+ (R06927, EC 1.1.1.1). Catalysed by S-(hydroxymethyl)glutathione dehydrogenase / alcohol dehydrogenase: WT74_13835; alcohol dehydrogenase, propanol-preferring: WT74_26350, WT74_26510.
- 2-Phenylacetamide <=> Phenylacetic acid. 2-Phenylacetamide + H2O <=> Phenylacetic acid + Ammonia (R02540, EC 3.5.1.4). Catalysed by amidase: WT74_01295, WT74_28320.
- Thiobenzamide <=> Thiobenzamide S-oxide. Thiobenzamide + Oxygen + NADPH + H+ <=> Thiobenzamide S-oxide + NADP+ + H2O (R07836, EC 1.14.13.-). Catalysed by monooxygenase: WT74_06215, WT74_22325.
- Thiobenzamide S-oxide <=> Thiobenzamide S,S-dioxide. Thiobenzamide S-oxide + NADPH + H+ + Oxygen <=> Thiobenzamide S,S-dioxide + NADP+ + H2O (R07837, EC 1.14.13.-). Catalysed by monooxygenase: WT74_06215, WT74_22325.
- Benzamide <=> Benzoate. Benzamide + H2O <=> Benzoate + Ammonia (R05590, EC 3.5.1.4). Catalysed by amidase: WT74_01295, WT74_28320.
- Trinitrotoluene <=> 4-Hydroxylamino-2,6-dinitrotoluene. Trinitrotoluene + 2 NADPH + 2 H+ <=> 4-Hydroxylamino-2,6-dinitrotoluene + 2 NADP+ + H2O (R08014, EC 1.-.-.-). Catalysed by N-ethylmaleimide reductase: WT74_19685, WT74_27275.
- Trinitrotoluene <=> 4-Hydroxylamino-2,6-dinitrotoluene. Trinitrotoluene + 2 NADH + 2 H+ <=> 4-Hydroxylamino-2,6-dinitrotoluene + 2 NAD+ + H2O (R08017, EC 1.-.-.-). Catalysed by N-ethylmaleimide reductase: WT74_19685, WT74_27275.
- Trinitrotoluene <=> 2-Hydroxylamino-4,6-dinitrotoluene. Trinitrotoluene + 2 NADH + 2 H+ <=> 2-Hydroxylamino-4,6-dinitrotoluene + 2 NAD+ + H2O (R08042, EC 1.-.-.-). Catalysed by N-ethylmaleimide reductase: WT74_19685, WT74_27275.
- Links (R)-(+)-Citronellal and Citronellate. (R)-(+)-Citronellal + NAD+ + H2O <=> Citronellate + NADH + H+ (R08087, EC 1.2.1.-). Catalysed by citronellol/citronellal dehydrogenase: WT74_19590.
- Links (S)-(-)-Citronellal and Citronellate. (S)-(-)-Citronellal + NAD+ + H2O <=> Citronellate + NADH + H+ (R08096, EC 1.2.1.-). Catalysed by citronellol/citronellal dehydrogenase: WT74_19590.
- 2-Fluorobenzoate <=> 2-Fluorocyclohexadiene-cis,cis-1,2-diol-1-carboxylate. 2-Fluorobenzoate + NADH + H+ + Oxygen <=> 2-Fluorocyclohexadiene-cis,cis-1,2-diol-1-carboxylate + NAD+ (R08100, EC 1.14.12.10). Catalysed by benzoate/toluate 1,2-dioxygenase subunit alpha: WT74_22625; benzoate/toluate 1,2-dioxygenase subunit beta: WT74_22620; benzoate/toluate 1,2-dioxygenase reductase component: WT74_22615.
- 2-Fluorobenzoate <=> 6-Fluorocyclohexadiene-cis,cis-1,2-diol-1-carboxylate. 2-Fluorobenzoate + NADH + H+ + Oxygen <=> 6-Fluorocyclohexadiene-cis,cis-1,2-diol-1-carboxylate + NAD+ (R08101, EC 1.14.12.10). Catalysed by benzoate/toluate 1,2-dioxygenase subunit alpha: WT74_22625; benzoate/toluate 1,2-dioxygenase subunit beta: WT74_22620; benzoate/toluate 1,2-dioxygenase reductase component: WT74_22615.
- 3-Fluorocatechol <=> 2-Fluoro-cis,cis-muconate. 3-Fluorocatechol + Oxygen <=> 2-Fluoro-cis,cis-muconate (R08114, EC 1.13.11.1). Catalysed by catechol 1,2-dioxygenase: WT74_22630, WT74_23070.
- 5-Fluoromuconolactone <=> 2-Maleylacetate. 5-Fluoromuconolactone + H2O <=> 2-Maleylacetate + Hydrofluoric acid (R08120, EC 3.1.1.45). Catalysed by carboxymethylenebutenolidase: WT74_23710.
- 4-Fluorocatechol <=> 3-Fluoro-cis,cis-muconate. 4-Fluorocatechol + Oxygen <=> 3-Fluoro-cis,cis-muconate (R08115, EC 1.13.11.1). Catalysed by catechol 1,2-dioxygenase: WT74_22630, WT74_23070.
- 3-Fluoro-cis,cis-muconate <=> 4-Fluoromuconolactone (R08116, EC 5.5.1.1). Catalysed by muconate cycloisomerase: WT74_23075.
- 4-Fluoromuconolactone <=> 2-Maleylacetate. 4-Fluoromuconolactone + H2O <=> 2-Maleylacetate + Hydrofluoric acid (R08121, EC 3.1.1.45). Catalysed by carboxymethylenebutenolidase: WT74_23710.
- 3-Fluorobenzoate <=> 3-Fluorocyclohexadiene-cis,cis-1,2-diol-1-carboxylate. 3-Fluorobenzoate + NADH + Oxygen + H+ <=> 3-Fluorocyclohexadiene-cis,cis-1,2-diol-1-carboxylate + NAD+ (R08108, EC 1.14.12.10). Catalysed by benzoate/toluate 1,2-dioxygenase subunit alpha: WT74_22625; benzoate/toluate 1,2-dioxygenase subunit beta: WT74_22620; benzoate/toluate 1,2-dioxygenase reductase component: WT74_22615.
- 3-Fluorocyclohexadiene-cis,cis-1,2-diol-1-carboxylate <=> 3-Fluorocatechol. 3-Fluorocyclohexadiene-cis,cis-1,2-diol-1-carboxylate + NAD+ <=> 3-Fluorocatechol + NADH + CO2 + H+ (R08111, EC 1.3.1.25). Catalysed by dihydroxycyclohexadiene carboxylate dehydrogenase: benD.
- 3-Fluorobenzoate <=> 5-Fluorocyclohexadiene-cis,cis-1,2-diol-1-carboxylate. 3-Fluorobenzoate + NADH + H+ + Oxygen <=> 5-Fluorocyclohexadiene-cis,cis-1,2-diol-1-carboxylate + NAD+ (R08109, EC 1.14.12.10). Catalysed by benzoate/toluate 1,2-dioxygenase subunit alpha: WT74_22625; benzoate/toluate 1,2-dioxygenase subunit beta: WT74_22620; benzoate/toluate 1,2-dioxygenase reductase component: WT74_22615.
- 5-Fluorocyclohexadiene-cis,cis-1,2-diol-1-carboxylate <=> 4-Fluorocatechol. 5-Fluorocyclohexadiene-cis,cis-1,2-diol-1-carboxylate + NAD+ <=> 4-Fluorocatechol + NADH + CO2 + H+ (R08112, EC 1.3.1.25). Catalysed by dihydroxycyclohexadiene carboxylate dehydrogenase: benD.
- 4-Fluorobenzoate <=> 4-Fluorocyclohexadiene-cis,cis-1,2-diol-1-carboxylate. 4-Fluorobenzoate + NADH + H+ + Oxygen <=> 4-Fluorocyclohexadiene-cis,cis-1,2-diol-1-carboxylate + NAD+ (R08110, EC 1.14.12.10). Catalysed by benzoate/toluate 1,2-dioxygenase subunit alpha: WT74_22625; benzoate/toluate 1,2-dioxygenase subunit beta: WT74_22620; benzoate/toluate 1,2-dioxygenase reductase component: WT74_22615.
- 4-Fluorocyclohexadiene-cis,cis-1,2-diol-1-carboxylate <=> 4-Fluorocatechol. 4-Fluorocyclohexadiene-cis,cis-1,2-diol-1-carboxylate + NAD+ <=> 4-Fluorocatechol + NADH + CO2 + H+ (R08113, EC 1.3.1.25). Catalysed by dihydroxycyclohexadiene carboxylate dehydrogenase: benD.
- L-Fucose <=> L-Fucono-1,5-lactone. L-Fucose + NAD+ <=> L-Fucono-1,5-lactone + NADH + H+ (R08926, EC 1.1.1.122). Catalysed by D-threo-aldose 1-dehydrogenase: WT74_27295.
- L-Fucono-1,5-lactone <=> L-Fuconate. L-Fucono-1,5-lactone + H2O <=> L-Fuconate (R10689, EC 3.1.1.120). Catalysed by L-fucono-1,5-lactonase: WT74_30115.
- L-Fuconate <=> 2-Dehydro-3-deoxy-L-fuconate. L-Fuconate <=> 2-Dehydro-3-deoxy-L-fuconate + H2O (R03688, EC 4.2.1.68). Catalysed by L-fuconate dehydratase: WT74_30140.
- 2-Dehydro-3-deoxy-L-fuconate <=> 2,4-Diketo-3-deoxy-L-fuconate. 2-Dehydro-3-deoxy-L-fuconate + NAD+ <=> 2,4-Diketo-3-deoxy-L-fuconate + NADH + H+ (R10690, EC 1.1.1.434). Catalysed by 2-dehydro-3-deoxy-L-fuconate 4-dehydrogenase: WT74_30150.
- Tetrachlorocatechol <=> Tetrachloro-cis,cis-muconate. Tetrachlorocatechol + Oxygen <=> Tetrachloro-cis,cis-muconate (R09134, EC 1.13.11.1). Catalysed by catechol 1,2-dioxygenase: WT74_22630, WT74_23070.
- 2,3,5-Trichlorodienelactone <=> 2,3,5-Trichloromaleylacetate. 2,3,5-Trichlorodienelactone + H2O <=> 2,3,5-Trichloromaleylacetate (R09136, EC 3.1.1.45). Catalysed by carboxymethylenebutenolidase: WT74_23710.
- 3-Chloro-2-methyldienelactone <=> 3-Chloro-2-methylmaleylacetate. 3-Chloro-2-methyldienelactone + H2O <=> 3-Chloro-2-methylmaleylacetate (R09220, EC 3.1.1.45). Catalysed by carboxymethylenebutenolidase: WT74_23710.
- 2-Chloro-5-methyl-cis-dienelactone <=> 2-Chloro-5-methylmaleylacetate. 2-Chloro-5-methyl-cis-dienelactone + H2O <=> 2-Chloro-5-methylmaleylacetate (R09222, EC 3.1.1.45). Catalysed by carboxymethylenebutenolidase: WT74_23710.
- 1,2,3-Trihydroxybenzene <=> Phloroglucinol (R04297, EC 5.4.4.9). Catalysed by pyrogallol-phloroglucinol isomerase large subunit: WT74_19170; pyrogallol-phloroglucinol isomerase small subunit: WT74_19175.
- (R)-Lactate <=> Methylglyoxal. (R)-Lactate <=> Methylglyoxal + H2O (R09796, EC 4.2.1.130). Catalysed by D-lactate dehydratase / protein deglycase: WT74_24065.
- 1D-chiro-Inositol <=> 1-Keto-D-chiro-inositol. 1D-chiro-Inositol + NAD+ <=> 1-Keto-D-chiro-inositol + NADH + H+ (R09951, EC 1.1.1.369). Catalysed by myo-inositol 2-dehydrogenase / D-chiro-inositol 1-dehydrogenase: WT74_07205.
- Links beta-Citronellol and (R)-(+)-Citronellal. beta-Citronellol + NAD+ <=> (R)-(+)-Citronellal + NADH + H+ (R10125, EC 1.1.1.-). Catalysed by citronellol/citronellal dehydrogenase: WT74_19590.
- Links (-)-Citronellol and (S)-(-)-Citronellal. (-)-Citronellol + NAD+ <=> (S)-(-)-Citronellal + NADH + H+ (R10126, EC 1.1.1.-). Catalysed by citronellol/citronellal dehydrogenase: WT74_19590.
- Methanesulfonic acid <=> Sulfite. Methanesulfonic acid + Reduced FMN + Oxygen <=> FMN + Sulfite + H2O + Formaldehyde (R10206, EC 1.14.14.34, 1.14.14.5). Catalysed by FMN reductase: WT74_30935; alkanesulfonate monooxygenase: WT74_08100, WT74_18620, WT74_18625, WT74_25720, WT74_26555.
- beta-L-Fucopyranose <=> L-Fucono-1,5-lactone. beta-L-Fucopyranose + NADP+ <=> L-Fucono-1,5-lactone + NADPH + H+ (R13105, EC 1.1.1.435). Catalysed by L-fucose dehydrogenase: WT74_30135.
- 3,24-Dioxocholest-4-en-26-oyl-CoA <=> 3-Oxochol-4-en-24-oyl-CoA. 3,24-Dioxocholest-4-en-26-oyl-CoA + CoA <=> 3-Oxochol-4-en-24-oyl-CoA + Propanoyl-CoA (R13467, EC 2.3.1.16). Catalysed by acetyl-CoA acyltransferase: WT74_09950, WT74_14410.
- 3,22-Dioxochol-4-en-24-oyl-CoA <=> 3-Oxopregnene-20-carboxyl-CoA. 3,22-Dioxochol-4-en-24-oyl-CoA + CoA <=> 3-Oxopregnene-20-carboxyl-CoA + Acetyl-CoA (R13471, EC 2.3.1.16). Catalysed by acetyl-CoA acyltransferase: WT74_09950, WT74_14410.
- 3-[(3aS,4S,5R,7aS)-5-Hydroxy-7a-methyl-1-oxooctahydro-1H-inden-4-yl]-3-oxopropanoyl-CoA <=> (3aS,4S,5R,7aS)-5-Hydroxy-7a-methyl-1-oxooctahydro-1H-indene-4-carboxyl-CoA + Acetyl-CoA. 3-[(3aS,4S,5R,7aS)-5-Hydroxy-7a-methyl-1-oxooctahydro-1H-inden-4-yl]-3-oxopropanoyl-CoA + CoA <=> (3aS,4S,5R,7aS)-5-Hydroxy-7a-methyl-1-oxooctahydro-1H-indene-4-carboxyl-CoA + Acetyl-CoA (R13479, EC 2.3.1.16). Catalysed by acetyl-CoA acyltransferase: WT74_09950, WT74_14410.
- 9-Carboxy-6-methyl-3,7-dioxononanoyl-CoA <=> 7-Carboxy-4-methyl-5-oxoheptanoyl-CoA. 9-Carboxy-6-methyl-3,7-dioxononanoyl-CoA + CoA <=> 7-Carboxy-4-methyl-5-oxoheptanoyl-CoA + Acetyl-CoA (R13483, EC 2.3.1.16). Catalysed by acetyl-CoA acyltransferase: WT74_09950, WT74_14410.
- 4-Nitrobenzoate <=> 4-Hydroxylaminobenzoate. 4-Nitrobenzoate + 2 NADPH + 2 H+ <=> 4-Hydroxylaminobenzoate + 2 NADP+ + H2O (R13557, EC 1.7.1.-). Catalysed by 4-nitrobenzoate reductase: WT74_16070.
- Guanidine <=> Carboxyguanidine. ATP + Guanidine + HCO3- <=> ADP + Orthophosphate + Carboxyguanidine (R13626, EC 6.3.4.26). Catalysed by urea/guanidine carboxylase: WT74_18115.
- Carboxyguanidine <=> Urea-1-carboxylate. Carboxyguanidine + H2O <=> Urea-1-carboxylate + Ammonia (R13628, EC 3.5.1.140). Catalysed by carboxyguanidine deiminase: WT74_18105; carboxyguanidine deiminase: WT74_18110.

[Other genes on the map]
- WT74_32235: CoA-transferase [K01796; EC 5.1.99.4]
- WT74_31430: ribose ABC transporter [K02431; EC 5.1.3.29]
- WT74_11085: 2Fe-2S ferredoxin [K04755]
- WT74_32690: p-hydroxycinnamoyl CoA hydratase/lyase [K18383; EC 4.1.2.61]

[Modules complete in this genome]
- Pentose phosphate pathway (Pentose phosphate cycle) (M00004)
- Pentose phosphate pathway, oxidative phase, glucose-6P => ribulose-5P (M00006)
- Pentose phosphate pathway, non-oxidative phase, fructose-6P => ribose-5P (M00007)
- Entner-Doudoroff pathway, glucose-6P => glyceraldehyde-3P + pyruvate (M00008)
- Assimilatory sulfate reduction, sulfate => H2S (M00176)
- Homoprotocatechuate degradation, homoprotocatechuate => 2-oxohept-3-enedioate (M00533)
- Benzoate degradation, benzoate => catechol / methylbenzoate => methylcatechol (M00551)
- Nicotinate degradation, nicotinate => fumarate (M00622)
- Anthranilate degradation, anthranilate => catechol (M00637)
- Catechol ortho-cleavage, catechol => 3-oxoadipate (M00568)
- Phosphate acetyltransferase-acetate kinase pathway, acetyl-CoA => acetate (M00579)
- CAM (Crassulacean acid metabolism), dark (M00168)
- Methylcitrate cycle (M00982)
